One subsystem of AGORA2 Streptococcus agalactiae GB00013, a genome-scale metabolic model of Streptococcus agalactiae GB00013, version 2.01: 13 reactions and 6 genes.

reaction | equation | compartment | EC | gene rule | PMID
ATP phosphoribosyltransferase | ATP + 5-Phospho-alpha-D-ribose 1-diphosphate → Diphosphate + 1-(5-Phosphoribosyl)-ATP | cytosol | 2.4.2.17 | - | -
phosphoribosyl-ATP pyrophosphatase | H2O + 1-(5-Phosphoribosyl)-ATP → H+ + Diphosphate + 1-(5-Phosphoribosyl)-AMP | cytosol | 3.6.1.31 | - | -
phosphoribosyl-AMP cyclohydrolase | H2O + 1-(5-Phosphoribosyl)-AMP → 1-(5-Phosphoribosyl)-5-[(5-phosphoribosylamino)methylideneamino]imidazole-4-carboxamide | cytosol | 3.5.4.19 | - | -
1-(5-phosphoribosyl)-5-[(5-phosphoribosylamino)methylideneamino)imidazole-4-carboxamide isomerase | 1-(5-Phosphoribosyl)-5-[(5-phosphoribosylamino)methylideneamino]imidazole-4-carboxamide ⇌ 5-[(5-phospho-1-deoxyribulos-1-ylamino)methylideneamino]-1-(5-phosphoribosyl)imidazole-4-carboxamide | cytosol | 5.3.1.16 | - | -
Imidazole-glycerol-3-phosphate synthase | L-glutamine + 5-[(5-phospho-1-deoxyribulos-1-ylamino)methylideneamino]-1-(5-phosphoribosyl)imidazole-4-carboxamide → 5-Amino-1-(5-Phospho-D-ribosyl)imidazole-4-carboxamide + D-erythro-1-(Imidazol-4-yl)glycerol 3-phosphate + L-glutamate + H+ | cytosol | 2.4.2.- | - | -
imidazoleglycerol-phosphate dehydratase | D-erythro-1-(Imidazol-4-yl)glycerol 3-phosphate → H2O + 3-(Imidazol-4-yl)-2-oxopropyl phosphate | cytosol | 4.2.1.19 | - | -
Histidinol-phosphate aminotransferase (EC 2.6.1.9) | 2-Oxoglutarate + L-Histidinol phosphate ⇌ L-glutamate + 3-(Imidazol-4-yl)-2-oxopropyl phosphate | cytosol | 2.6.1.9 | - | -
formimidoylglutamase | N-Formimidoyl-L-glutamate + H2O + H+ → Formamide + L-glutamate | cytosol | 3.5.3.8 | SAG0303_RS114915 | -
histidinol-phosphatase | H2O + L-Histidinol phosphate → L-Histidinol + phosphate | cytosol | 3.1.3.15 | 1154894.3.1429_11.peg | -
histidinol dehydrogenase | H2O + L-Histidinol + 2 NAD+ → 3 H+ + L-histidine + 2 NADH | cytosol | 1.1.1.23 | - | -
Histidine Decarboxylase | H+ + L-histidine → CO2 + Histamine | cytosol | 4.1.1.22, 4.1.1.28 | WP_000019267.1 or SAG0303_RS118505 | -
Imidazole Acetaldeyde Dehydrogenase | H2O + imidazole-4-acetaldehyde + NAD+ → 2 H+ + imidazol-4-ylacetate + NADH | cytosol | 1.2.1.3 | WP_000323650.1 | -
N-Formyl-L-aspartate amidohydrolase | H2O + N-Formyl-L-aspartate ⇌ L-aspartate + Formate | cytosol | - | SAG0303_RS111890 | -

Genes: SAG0303_RS114915, WP_000019267.1, SAG0303_RS118505, 1154894.3.1429_11.peg, WP_000323650.1, SAG0303_RS111890

Subsystem: Histidine metabolism